Methane metabolism - Pseudomonas fluorescens Pf0-1
KEGG pathway pfo00680
Organism: Pseudomonas fluorescens Pf0-1 (Prokaryotes > Bacteria > other Gammaproteobacteria > Pseudomonas)
Projected from a reference pathway through KEGG orthologs, so not all of it need apply to this organism.
Class: Metabolism > Energy metabolism

Serine biosynthesis, glycerate-3P => serine (module M00020, complete in this genome):
(1) 3-Phospho-D-glycerate => 3-Phosphonooxypyruvate. 3-Phospho-D-glycerate + NAD+ <=> 3-Phosphonooxypyruvate + NADH + H+ (R01513, EC 1.1.1.95). Catalysed by D-3-phosphoglycerate dehydrogenase / 2-oxoglutarate reductase: Pfl01_2987, serA (Pfl01_5387).
(2) 3-Phosphonooxypyruvate => O-Phospho-L-serine. O-Phospho-L-serine + 2-Oxoglutarate <=> 3-Phosphonooxypyruvate + L-Glutamate (R04173, EC 2.6.1.52). Catalysed by phosphoserine aminotransferase: serC (Pfl01_4077).
(3) O-Phospho-L-serine => L-Serine. O-Phospho-L-serine + H2O <=> L-Serine + Orthophosphate (R00582, EC 3.1.3.3). Catalysed by phosphoserine phosphatase: Pfl01_0506; phosphoserine / homoserine phosphotransferase: Pfl01_1758.

Formaldehyde assimilation, serine pathway (module M00346, partly present):
(1) Glycine => L-Serine. 5,10-Methylenetetrahydrofolate + Glycine + H2O <=> Tetrahydrofolate + L-Serine (R00945, EC 2.1.2.1). Catalysed by glycine hydroxymethyltransferase: glyA (Pfl01_5208), glyA (Pfl01_4877), glyA (Pfl01_2312).
(2) L-Serine => Hydroxypyruvate. Reaction R00588. No gene is listed for this step.
(3) Hydroxypyruvate => D-Glycerate. D-Glycerate + NAD+ <=> Hydroxypyruvate + NADH + H+ (R01388, EC 1.1.1.29). Catalysed by glycerate dehydrogenase: Pfl01_4711.
(4) D-Glycerate => 2-Phospho-D-glycerate. D-Glycerate + ATP <=> 2-Phospho-D-glycerate + ADP (R08572, EC 2.7.1.165). Catalysed by glycerate 2-kinase: Pfl01_1595.
(5) 2-Phospho-D-glycerate <=> Phosphoenolpyruvate. 2-Phospho-D-glycerate <=> Phosphoenolpyruvate + H2O (R00658, EC 4.2.1.11). Catalysed by enolase 1/2/3: Pfl01_1121.
(6) Phosphoenolpyruvate => Oxaloacetate. Orthophosphate + Oxaloacetate <=> H2O + Phosphoenolpyruvate + CO2 (R00345, EC 4.1.1.31). Catalysed by phosphoenolpyruvate carboxylase: Pfl01_1069.
(7) Oxaloacetate => (S)-Malate. Reaction R00342. No gene is listed for this step.
(8) (S)-Malate => L-Malyl-CoA. Reaction R01256. No gene is listed for this step.
(9) L-Malyl-CoA => Glyoxylate. Reaction R00473. No gene is listed for this step.
(10) Glyoxylate => Glycine. Reaction R00588. No gene is listed for this step.

Formaldehyde assimilation, xylulose monophosphate pathway (module M00344, partly present):
(1) Formaldehyde => Glycerone. Reaction R01440. No gene is listed for this step.
(2) Glycerone => Glycerone phosphate. Reaction R01011. No gene is listed for this step.
(3) Glycerone phosphate <=> D-Fructose 1,6-bisphosphate. D-Fructose 1,6-bisphosphate <=> Glycerone phosphate + D-Glyceraldehyde 3-phosphate (R01068, EC 4.1.2.13). Catalysed by fructose-bisphosphate aldolase, class II: fba (Pfl01_5262), Pfl01_5259.
(4) D-Fructose 1,6-bisphosphate => D-Fructose 6-phosphate. D-Fructose 1,6-bisphosphate + H2O <=> D-Fructose 6-phosphate + Orthophosphate (R00762, EC 3.1.3.11). Catalysed by fructose-1,6-bisphosphatase I: Pfl01_0352.

Further reactions:
Acetyl phosphate <=> Acetyl-CoA. Acetyl-CoA + Orthophosphate <=> CoA + Acetyl phosphate (R00230, EC 2.3.1.8). Catalysed by phosphate acetyltransferase: Pfl01_0880.
Acetate <=> Acetyl-CoA. ATP + Acetate + CoA <=> AMP + Diphosphate + Acetyl-CoA (R00235, EC 6.2.1.1). Catalysed by acetyl-CoA synthetase: acs (Pfl01_4814), Pfl01_2870, acs (Pfl01_4293).
L-Serine => 5,10-Methylenetetrahydromethanopterin. L-Serine + 5,6,7,8-Tetrahydromethanopterin <=> 5,10-Methylenetetrahydromethanopterin + Glycine + H2O (R09099, EC 2.1.2.1). Catalysed by glycine hydroxymethyltransferase: glyA.
2-Phospho-D-glycerate <=> 3-Phospho-D-glycerate (R01518, EC 5.4.2.12). Catalysed by 2,3-bisphosphoglycerate-independent phosphoglycerate mutase: Pfl01_0333.
Formate => CO2. Formate + NAD+ <=> H+ + CO2 + NADH (R00519, EC 1.17.1.9). Catalysed by formate dehydrogenase major subunit: fdoG (Pfl01_2698), Pfl01_2697; formate dehydrogenase iron-sulfur subunit: fdnH (Pfl01_2699); formate dehydrogenase subunit gamma: fdoI (Pfl01_2700).
Pyruvate => Phosphoenolpyruvate. ATP + Pyruvate + H2O <=> AMP + Phosphoenolpyruvate + Orthophosphate (R00199, EC 2.7.9.2). Catalysed by pyruvate, water dikinase: Pfl01_1770.
Methylamine => Formaldehyde. Methylamine + H2O + 2 Amicyanin <=> Formaldehyde + Ammonia + 2 Reduced amicyanin + 2 H+ (R00606, EC 1.4.9.1). Catalysed by quinohemoprotein amine dehydrogenase: Pfl01_2975.
Formaldehyde => Formate. Formaldehyde + NAD+ + H2O <=> Formate + NADH + H+ (R00604, EC 1.2.1.46). Catalysed by glutathione-independent formaldehyde dehydrogenase: fdhA (Pfl01_5202).
S-(Hydroxymethyl)glutathione => S-Formylglutathione. S-(Hydroxymethyl)glutathione + NAD+ <=> S-Formylglutathione + NADH + H+ (R06983, EC 1.1.1.284). Catalysed by S-(hydroxymethyl)glutathione dehydrogenase / alcohol dehydrogenase: Pfl01_1125.
S-Formylglutathione => Formate. S-Formylglutathione + H2O <=> Formate + Glutathione (R00527, EC 3.1.2.12). Catalysed by S-formylglutathione hydrolase: Pfl01_1126.

Modules complete in this genome:
Serine biosynthesis, glycerate-3P => serine (M00020)
